Pantothenate and CoA biosynthesis in Ralstonia solanacearum CFBP2957
Subsystem of Path2Models BMID000000140953, a genome-scale metabolic model of Ralstonia solanacearum CFBP2957. It holds 19 reactions and 16 genes.
The model assigns no subsystems; reactions are grouped by the KEGG pathway of their KEGG reaction, so a group may be only a fragment of its pathway. Arrows are two-way because the pipeline did not curate directions.

1. pyruvate:pyruvate acetaldehydetransferase (decarboxylating), EC 2.2.1.6, 4.1.3.18
   H(+) + 2 pyruvate ⇌ CO(2) + 2-acetyllactate  (intracellular)
   Genes: RCFBP_11312 or RCFBP_11313 or RCFBP_20077

2. 2,3-Dihydroxy-3-methylbutanoate:NADP+ oxidoreductase (isomerizing), EC 1.1.1.86
   H(+) + 2-acetyllactate + NADPH ⇌ NADP(+) + 2,3-dihydroxy-3-methylbutanoate  (intracellular)
   Genes: RCFBP_11314

3. 2,3-Dihydroxy-3-methylbutanoate hydro-lyase, EC 4.2.1.9
   2,3-dihydroxy-3-methylbutanoate ⇌ H2O + 3-methyl-2-oxobutanoate  (intracellular)
   Genes: RCFBP_11014

4. L-Valine:2-oxoglutarate aminotransferase, EC 2.6.1.42, 2.6.1.6
   3-methyl-2-oxobutanoate + L-glutamate ⇌ L-valine zwitterion + 2-oxoglutarate  (intracellular)
   Genes: RCFBP_20907 or RCFBP_20100

5. 5,10-Methylenetetrahydrofolate:3-methyl-2-oxobutanoate hydroxymethyltransferase, EC 2.1.2.11
   (6R)-5,10-methylenetetrahydrofolate + H2O + 3-methyl-2-oxobutanoate ⇌ (6S)-5,6,7,8-tetrahydrofolate + 2-dehydropantoate  (intracellular)
   Genes: RCFBP_10817

6. (R)-Pantoate:NADP+ 2-oxidoreductase, EC 1.1.1.169
   H(+) + NADPH + 2-dehydropantoate ⇌ NADP(+) + (R)-pantoate  (intracellular)
   Genes: RCFBP_10102

7. (R)-Pantoate:beta-alanine ligase (AMP-forming), EC 6.3.2.1
   H(+) + diphosphate(3-) + AMP + (R)-pantothenate ⇌ beta-alanine zwitterion + ATP + (R)-pantoate  (intracellular)
   Genes: RCFBP_11034

8. L-aspartate 1-carboxy-lyase (beta-alanine-forming), EC 4.1.1.11, 4.1.1.15
   H(+) + L-aspartate(1-) ⇌ CO(2) + beta-alanine zwitterion  (intracellular)
   Genes: RCFBP_10719

9. Pantothenate amidohydrolase, EC 3.5.1.22
   H2O + (R)-pantothenate ⇌ beta-alanine zwitterion + (R)-pantoate  (intracellular)
   Genes: RCFBP_11034

10. N-[(R)-4'-Phosphopantothenoyl]-L-cysteine carboxy-lyase, EC 4.1.1.36
   H(+) + N-[(R)-4-phosphonatopantothenoyl]-L-cysteinate ⇌ CO(2) + D-pantetheine 4'-phosphate  (intracellular)
   Genes: RCFBP_10964

11. ATP:pantothenate 4'-phosphotransferase, EC 2.7.1.33, 2.7.1.34
   H(+) + D-pantetheine 4'-phosphate + ADP ⇌ pantetheine + ATP  (intracellular)
   Genes: RCFBP_21180

12. ATP:pantetheine-4'-phosphate adenylyltransferase, EC 2.7.7.3
   H(+) + ATP + D-pantetheine 4'-phosphate ⇌ diphosphate(3-) + 3'-dephospho-CoA(2-)  (intracellular)
   Genes: RCFBP_21098

13. ATP:dephospho-CoA 3'-phosphotransferase, EC 2.7.1.24
   H(+) + CoA + ADP ⇌ ATP + 3'-dephospho-CoA(2-)  (intracellular)
   Genes: RCFBP_10632

14. Dephospho-CoA nucleotidohydrolase, EC 3.6.1.9
   H2O + 3'-dephospho-CoA(2-) ⇌ 2 H(+) + AMP + D-pantetheine 4'-phosphate  (intracellular)
   Genes: RCFBP_21098

15. (R)-4'-Phosphopantothenate:L-cysteine ligase, EC 6.3.2.5
   H(+) + diphosphate(3-) + AMP + N-[(R)-4-phosphonatopantothenoyl]-L-cysteinate ⇌ ATP + (R)-4'-phosphopantothenate + L-cysteine zwitterion  (intracellular)
   Genes: RCFBP_10964

16. (R)-4'-Phosphopantothenate:L-cysteine ligase, EC 6.3.2.5
   (R)-4'-phosphopantothenate + L-cysteine zwitterion + CTP(3-) ⇌ H(+) + diphosphate(3-) + CMP + N-[(R)-4-phosphonatopantothenoyl]-L-cysteinate  (intracellular)
   Genes: RCFBP_10964

17. ATP:pantothenate 4'-phosphotransferase, EC 2.7.1.33
   H(+) + N-[(R)-4-phosphonatopantothenoyl]-L-cysteinate + ADP ⇌ ATP + N-[(R)-pantothenoyl]-L-cysteinate  (intracellular)
   Genes: RCFBP_21180

18. ATP:pantothenate 4'-phosphotransferase, EC 2.7.1.33
   H(+) + (R)-4'-phosphopantothenate + ADP ⇌ ATP + (R)-pantothenate  (intracellular)
   Genes: RCFBP_21180

19. CoA:apo-[acyl-carrier-protein] pantetheinephosphotransferase, EC 2.7.8.-, 2.7.8.7
   CoA + apo-[acyl-carrier protein] ⇌ adenosine 3',5'-bisphosphate + holo-[acyl-carrier protein]  (intracellular)
   Genes: RCFBP_20410

Genes: RCFBP_20907, RCFBP_20100, RCFBP_11014, RCFBP_11312, RCFBP_11313, RCFBP_20077, RCFBP_11034, RCFBP_10719, RCFBP_10632, RCFBP_20410, RCFBP_21180, RCFBP_10964, RCFBP_10102, RCFBP_10817, RCFBP_11314, RCFBP_21098